Fructose and mannose metabolism in Acinetobacter lwoffii CIP 70 31
Subsystem of AGORA2 Acinetobacter lwoffii CIP 70 31, a genome-scale metabolic model of Acinetobacter lwoffii CIP 70 31, version 2.01. It holds 11 reactions and 18 genes.

1. D-Fructose 2-phosphate phosphatase
   beta-D-Fructose 2-phosphate + H2O <=> D-Fructose + H+ + phosphate  (cytosol)
   Genes: WP_005104713.1

2. xylose isomerase, EC 5.3.1.5
   D-glucose <=> D-Fructose  (cytosol)
   Genes: WP_005105050.1 or F924_RS15995

3. ATP:erythritol 4-phosphotransferase
   ATP + Erythritol <=> ADP + D-Erythritol 4-phosphate  (cytosol)
   Genes: WP_005104771.1 or F924_RS14630

4. D-Fructose 1-Phosphate D-Glyceraldehyde-3-Phosphate-Lyase, EC 4.1.2.13
   D-Fructose 1-phosphate <=> Dihydroxyacetone phosphate + D-Glyceraldehyde  (cytosol)
   Genes: F924_RS02935

5. L-fuculose 1-phosphate aldolase, EC 4.1.2.17
   L-Fuculose 1-phosphate <=> Dihydroxyacetone phosphate + (S)-lactaldehyde  (cytosol)
   Genes: F924_RS02920

6. Triokinase, EC 2.7.1.28
   ATP + D-Glyceraldehyde => ADP + Glyceraldehyde 3-phosphate + H+  (cytosol)
   Genes: F924_RS08350 or F924_RS06310

7. Fructose-2, 6-Bisphosphate 2-Phosphatase, EC 3.1.3.46
   beta-D-fructofuranose 2,6-bisphosphate(4-) + H2O => D-Fructose 6-phosphate + phosphate  (cytosol)
   Genes: F924_RS16125

8. ADP:D-fructose-6-phosphate 1-phosphotransferase
   ADP + D-Fructose 6-phosphate <=> AMP + D-Fructose 1,6-bisphosphate + H+  (cytosol)
   Genes: F924_RS02750

9. Fucokinase, EC 2.7.1.52
   ATP + L-fucose => ADP + L-Fucose 1-phosphate + H+  (cytosol)
   Genes: F924_RS02255 or WP_004282140.1

10. Phosphomannomutase, EC 5.4.2.8
   D-Mannose 1-phosphate <=> D-Mannose 6-phosphate  (cytosol)
   Genes: WP_035342561.1 or F924_RS14730 or F924_RS16005

11. salicylaldehyde:NAD+ oxidoreductase
   H2O + NAD+ + Salicylaldehyde <=> 2 H+ + NADH + Salicylic acid, o-Hydroxybenzoic acid  (cytosol)
   Genes: F924_RS06255 or WP_005103005.1